Histidine Biosynthesis (SMP0394789)

Organism: Aeromonas caviae Ae398
Category: Metabolite Pathway / Metabolic
Propagated by homology from SMP0000830

Description
Histidine biosynthesis starts with a product of PRPP biosynthesis pathway, phosphoribosyl pyrophosphate which interacts with a hydrogen ion through an ATP phosphoribosyltransferase resulting in an pyrophosphate and a phosphoribosyl-ATP. The phosphoribosyl-ATP interacts with water through a phosphoribosyl-AMP cyclohydrolase / phosphoribosyl-ATP pyrophosphatase resulting in the release of pyrophosphate, hydrogen ion and a phosphoribosyl-AMP. The same enzyme proceeds to interact with phosphoribosyl-AMP and water resulting in a 1-(5'-Phosphoribosyl)-5-amino-4-imidazolecarboxamide. The product is then isomerized by a N-(5'-phospho-L-ribosyl-formimino)-5-amino-1-(5'-phosphoribosyl)-4-imidazolecarboxamide isomerase resulting in a PhosphoribosylformiminoAICAR-phosphate, which reacts with L-glutamine through an imidazole glycerol phosphate synthase resulting in a L-glutamic acid, hydrogen ion, 5-aminoimidazole-4-carboxamide and a D-erythro-imidazole-glycerol-phosphate. D-erythro-imidazole-glycerol-phosphate reacts with a imidazoleglycerol-phosphate dehydratase / histidinol-phosphatase, dehydrating the compound and resulting in a imidazole acetol-phosphate. Next, imidazole acetol-phosphate reacts with L-glutamic acid through a histidinol-phosphate aminotransferase, releasing oxoglutaric acid and L-histidinol-phosphate. The latter compound interacts with water and a imidazoleglycerol-phosphate dehydratase / histidinol-phosphatase resulting in L-histidinol and phosphate. L-histidinol interacts with a NAD-driven histidinol dehydrogenase resulting in a Histidinal. Histidinal in turn reacts with water in a NAD driven histidinal dehydrogenase resulting in L-Histidine. L-Histidine then represses ATP phosphoribosyltransferase, regulation its own biosynthesis.